Cardiolipin Biosynthesis CL(i-12:0/i-17:0/i-12:0/a-13:0)[rac] (SMP0456035)

Organism: Homo sapiens
Category: Metabolite Pathway / Metabolic

Description:
Cardiolipin (CL) is an important component of the inner mitochondrial membrane where it constitutes about 20% of the total lipid composition. It is essential for the optimal function of numerous enzymes that are involved in mitochondrial energy metabolism (Wikipedia). Cardiolipin biosynthesis occurs mainly in the mitochondria, but there also exists an alternative synthesis route for CDP-diacylglycerol that takes place in the endoplasmic reticulum. This second route may supplement this pathway. All membrane-localized enzymes are coloured dark green in the image. First, dihydroxyacetone phosphate (or glycerone phosphate) from glycolysis is used by the cytosolic enzyme glycerol-3-phosphate dehydrogenase [NAD(+)] to synthesize sn-glycerol 3-phosphate. Second, the mitochondrial outer membrane enzyme glycerol-3-phosphate acyltransferase esterifies an acyl-group to the sn-1 position of sn-glycerol 3-phosphate to form 1-acyl-sn-glycerol 3-phosphate (lysophosphatidic acid or LPA). Third, the enzyme 1-acyl-sn-glycerol-3-phosphate acyltransferase converts LPA into phosphatidic acid (PA or 1,2-diacyl-sn-glycerol 3-phosphate) by esterifying an acyl-group to the sn-2 position of the glycerol backbone. PA is then transferred to the inner mitochondrial membrane to continue cardiolipin synthesis. Fourth, magnesium-dependent phosphatidate cytidylyltransferase catalyzes the conversion of PA into CDP-diacylglycerol. Fifth, CDP-diacylglycerol--glycerol-3-phosphate 3-phosphatidyltransferase synthesizes phosphatidylglycerophosphate (PGP). Sixth, phosphatidylglycerophosphatase and protein-tyrosine phosphatase dephosphorylates PGP to form phosphatidylglycerol (PG). Last, cardiolipin synthase catalyzes the synthesis of cardiolipin by transferring a phosphatidyl group from a second CDP-diacylglycerol to PG. It requires a divalent metal cation cofactor.

Reactions among these elements:
1. Dihydroxyacetone phosphate + NADH => Glycerol 3-phosphate + NAD; enzyme: Glycerol-3-phosphate dehydrogenase [NAD(+)], cytoplasmic (GPD1)
2. Isododecanoyl-CoA + Glycerol 3-phosphate => Coenzyme A + LysoPA(i-12:0/0:0); enzyme: Glycerol-3-phosphate acyltransferase (GPAM)
3. LysoPA(i-12:0/0:0) + Isoheptadecanoyl-CoA => PA(i-12:0/i-17:0) + Coenzyme A; enzyme: 1-Acyl-sn-glycerol-3-phosphate acyltransferase epsilon (AGPAT5)
4. Cytidine triphosphate + PA(i-12:0/i-17:0) => Pyrophosphate + CDP-DG(i-12:0/i-17:0); enzyme: Phosphatidate cytidylyltransferase 2 (CDS2)
5. CDP-DG(i-12:0/i-17:0) + Glycerol 3-phosphate => PGP(i-12:0/i-17:0) + Cytidine monophosphate; enzyme: CDP-diacylglycerol--glycerol-3-phosphate 3-phosphatidyltransferase, mitochondrial (PGS1)

Proteins:
Glycerol-3-phosphate dehydrogenase [NAD(+)], cytoplasmic (GPD1, P21695); 1-Acyl-sn-glycerol-3-phosphate acyltransferase epsilon (AGPAT5, Q9NUQ2); Phosphatidate cytidylyltransferase 2 (CDS2, O95674); CDP-diacylglycerol--glycerol-3-phosphate 3-phosphatidyltransferase, mitochondrial (PGS1, Q32NB8); Phosphatidylglycerophosphatase and protein-tyrosine phosphatase 1 (PTPMT1, Q8WUK0); Cardiolipin synthase (CRLS1, Q9UJA2); Glycerol-3-phosphate acyltransferase

Genes in the diagram:
GPAM

Metabolites:
CDP-DG(i-12:0/a-13:0); CDP-DG(i-12:0/i-17:0); Coenzyme A; Cytidine monophosphate; Cytidine triphosphate; Dihydroxyacetone phosphate; Glycerol 3-phosphate; Hydrogen Ion; Isododecanoyl-CoA; Isoheptadecanoyl-CoA; LysoPA(i-12:0/0:0); NAD; NADH; PA(i-12:0/i-17:0); PG(16:0/16:0); PGP(i-12:0/i-17:0); Phosphate; Pyrophosphate; Water

References:
PMID 16678169, PMID 21173190, PMID 22409430, PMID 16460752, PMID 24549054, PMID 7772607, PMID 14702039, PMID 17974005